Lactobacillus reuteri strain 609d (Tjmoutinho/Lactobacillus): Methane metabolism
Organism: Limosilactobacillus reuteri
3 reactions and 4 genes.
The model file names no subsystems; reactions are grouped by the subsystem or pathway that their identifiers have in BiGG, VMH, KEGG or MetaCyc, so a group may be only a fragment of its pathway.

1. D-arabino-hex-3-ulose-6-phosphate isomerase (rxn03644_c), EC 5.3.1.27
   D-arabino-6-Phospho-hex-3-ulose <-> D-fructose-6-phosphate  (cytosol)
   Genes: 1598_._319_._peg_._1231

2. ATP:D-fructose-6-phosphate 1-phosphotransferase (rxn00545_c), EC 2.7.1.11
   ATP + D-fructose-6-phosphate <-> ADP + H+ + D-fructose-1,6-bisphosphate  (cytosol)
   Genes: 1598_._319_._peg_._314 or 1598_._319_._peg_._87

3. D-fructose-1,6-bisphosphate D-glyceraldehyde-3-phosphate-lyase (glycerone-phosphate-forming) (rxn00786_c), EC 4.1.2.13
   D-fructose-1,6-bisphosphate <-> Glycerone-phosphate + Glyceraldehyde3-phosphate  (cytosol)
   Genes: 1598_._319_._peg_._573